# Cardiolipin Biosynthesis CL(22:5(4Z,7Z,10Z,13Z,16Z)/18:2(9Z,12Z)/20:5(5Z,8Z,11Z,14Z,17Z)/18:2(9Z,12Z)) (SMP0705286)

Organism: Rattus norvegicus
Category: Metabolite Pathway / Metabolic

## Summary
Cardiolipin (CL) is an important component of the inner mitochondrial membrane where it constitutes about 20% of the total lipid composition. It is essential for the optimal function of numerous enzymes that are involved in mitochondrial energy metabolism (Wikipedia). Cardiolipin biosynthesis occurs mainly in the mitochondria, but there also exists an alternative synthesis route for CDP-diacylglycerol that takes place in the endoplasmic reticulum. This second route may supplement this pathway. All membrane-localized enzymes are coloured dark green in the image. First, dihydroxyacetone phosphate (or glycerone phosphate) from glycolysis is used by the cytosolic enzyme glycerol-3-phosphate dehydrogenase [NAD(+)] to synthesize sn-glycerol 3-phosphate. Second, the mitochondrial outer membrane enzyme glycerol-3-phosphate acyltransferase esterifies an acyl-group to the sn-1 position of sn-glycerol 3-phosphate to form 1-acyl-sn-glycerol 3-phosphate (lysophosphatidic acid or LPA). Third, the enzyme 1-acyl-sn-glycerol-3-phosphate acyltransferase converts LPA into phosphatidic acid (PA or 1,2-diacyl-sn-glycerol 3-phosphate) by esterifying an acyl-group to the sn-2 position of the glycerol backbone. PA is then transferred to the inner mitochondrial membrane to continue cardiolipin synthesis. Fourth, magnesium-dependent phosphatidate cytidylyltransferase catalyzes the conversion of PA into CDP-diacylglycerol. Fifth, CDP-diacylglycerol--glycerol-3-phosphate 3-phosphatidyltransferase synthesizes phosphatidylglycerophosphate (PGP). Sixth, phosphatidylglycerophosphatase and protein-tyrosine phosphatase dephosphorylates PGP to form phosphatidylglycerol (PG). Last, cardiolipin synthase catalyzes the synthesis of cardiolipin by transferring a phosphatidyl group from a second CDP-diacylglycerol to PG. It requires a divalent metal cation cofactor.

## References
PMID 15057822, PMID 22673903, PMID 15489334, PMID 15632090